One subsystem of BR_LR_Cellulose (itsamit/BovineGut), a genome-scale metabolic model of an organism or community that the file does not name: 21 reactions and 9 genes.
The model file names no subsystems; reactions are grouped by the subsystem or pathway that their identifiers have in BiGG, VMH, KEGG or MetaCyc, so a group may be only a fragment of its pathway.

- ATP + CoA + Succinate ⇌ Succinyl-CoA + ADP + Phosphate in the c0br. Succinate:CoA ligase (ADP-forming) (EC 6.2.1.5), encoded by (fig|6666666.1104739.peg.289) and (fig|6666666.1104739.peg.290).
- NADP + Isocitrate ⇌ NADPH + H+ + Oxalosuccinate in the c0br. Isocitrate:NADP+ oxidoreductase (decarboxylating) (EC 1.1.1.42), encoded by fig|6666666.1104739.peg.257.
- Oxalosuccinate + H+ → CO2 + 2-Oxoglutarate in the c0br. oxalosuccinate carboxy lyase 2 oxoglutarate forming (EC 1.1.1.42, 4.1.1.-), encoded by fig|6666666.1104739.peg.257.
- CoA + 2-Oxoglutarate + 2 Oxidizedferredoxin → CO2 + H+ + Succinyl-CoA + 2 Reducedferredoxin in the c0br. 2-oxoglutarate:ferredoxin oxidoreductase (decarboxylating) (EC 1.2.7.3), no gene assigned.
- Isocitrate ⇌ cis-Aconitate + H2O in the c0br. isocitrate hydro lyase cis aconitate forming (EC 4.2.1.3), encoded by (fig|6666666.1104739.peg.520) and (fig|6666666.1104739.peg.520).
- Citrate ⇌ H2O + cis-Aconitate in the c0br. citrate hydro lyase cis aconitate forming (EC 4.2.1.3, 4.2.1.4), encoded by (fig|6666666.1104739.peg.520) and (fig|6666666.1104739.peg.520).
- ATP + Pyruvate + H2CO3 ⇌ ADP + Phosphate + Oxaloacetate + H+ in the c0br. Pyruvate:carbon-dioxide ligase (ADP-forming) (EC 6.4.1.1), no gene assigned.
- H2O + Acetyl-CoA + Oxaloacetate → CoA + H+ + Citrate in the c0br. acetyl CoA oxaloacetate C acetyltransferase thioester hydrolysing (EC 2.3.3.1, 2.3.3.16, 2.3.3.3), encoded by fig|6666666.1104739.peg.685 or fig|6666666.1104739.peg.1033.
- NAD + L-Malate ⇌ NADH + Oxaloacetate + H+ in the c0br. (S)-malate:NAD+ oxidoreductase (EC 1.1.1.299, 1.1.1.37), no gene assigned.
- Q + Succinate ⇌ QH2 + Fumarate in the c0br. Succinate:ubiquinone oxidoreductase (EC 1.3.5.1), no gene assigned.
- L-Malate ⇌ H2O + Fumarate in the c0br. (S)-malate hydro-lyase (fumarate-forming) (EC 4.2.1.2), no gene assigned.
- NADP + Isocitrate ⇌ NADPH + H+ + Oxalosuccinate in the c0lr. Isocitrate:NADP+ oxidoreductase (decarboxylating) (EC 1.1.1.42), encoded by fig|6666666.1104740.peg.2104.
- Oxalosuccinate + H+ → 2-Oxoglutarate + CO2 in the c0lr. oxalosuccinate carboxy lyase 2 oxoglutarate forming (EC 1.1.1.42, 4.1.1.-), encoded by fig|6666666.1104740.peg.2104.
- Isocitrate ⇌ cis-Aconitate + H2O in the c0lr. isocitrate hydro lyase cis aconitate forming (EC 4.2.1.3), encoded by (fig|6666666.1104740.peg.2106) and unknown gene.
- Citrate ⇌ H2O + cis-Aconitate in the c0lr. citrate hydro lyase cis aconitate forming (EC 4.2.1.3, 4.2.1.4), encoded by (fig|6666666.1104740.peg.2106) and unknown gene.
- ATP + Pyruvate + H2CO3 → ADP + Phosphate + Oxaloacetate + H+ in the c0lr. Pyruvate:carbon-dioxide ligase (ADP-forming) (EC 6.4.1.1), no gene assigned.
- H2O + Acetyl-CoA + Oxaloacetate → CoA + H+ + Citrate in the c0lr. acetyl CoA oxaloacetate C acetyltransferase thioester hydrolysing (EC 2.3.3.1, 2.3.3.16, 2.3.3.3), encoded by fig|6666666.1104740.peg.2105.
- NAD + L-Malate ⇌ NADH + Oxaloacetate + H+ in the c0lr. (S)-malate:NAD+ oxidoreductase (EC 1.1.1.299, 1.1.1.37), no gene assigned.
- ATP + CoA + Succinate ⇌ ADP + Phosphate + Succinyl-CoA in the c0lr. Succinate:CoA ligase (ADP-forming) (EC 6.2.1.5), no gene assigned.
- Q + Succinate ⇌ QH2 + Fumarate in the c0lr. Succinate:ubiquinone oxidoreductase (EC 1.3.5.1), no gene assigned.
- L-Malate ⇌ H2O + Fumarate in the c0lr. (S)-malate hydro-lyase (fumarate-forming) (EC 4.2.1.2), no gene assigned.

Genes: fig|6666666.1104739.peg.257, fig|6666666.1104739.peg.289, fig|6666666.1104739.peg.290, fig|6666666.1104739.peg.520, fig|6666666.1104739.peg.685, fig|6666666.1104739.peg.1033, fig|6666666.1104740.peg.2104, fig|6666666.1104740.peg.2106, fig|6666666.1104740.peg.2105

Subsystem: Citrate cycle (TCA cycle)